1841868.3 (emmamglass/ProbioticsAndWomensHealth), a genome-scale metabolic model of Provencibacterium massiliense: subsystems with one or two reactions
The model file names no subsystems; reactions are grouped by the subsystem or pathway that their identifiers have in BiGG, VMH, KEGG or MetaCyc, so a group may be only a fragment of its pathway.
Gene identifiers with a prefix, such as vsa:VSAL_I1326, appear to be sequence matches in KEGG and can belong to other species.

- 5-Methylthioadenosine + H2O + H+ <-> 5'-Deoxy-5'-methylthioinosine + NH3 in the cytosol. S-Methyl-5'-Thioadenosine Amidohydrolase (EC 3.5.4.31), encoded by vsa:VSAL_I1326 or bos:BSY19_2445.
Subsystem: S-methyl-5'-thioadenosine degradation III

- ribose-5-phosphate + Aminofructose 6-phosphate <-> Iminoerythrose 4-phosphate + Sedoheptulose7-phosphate in the cytosol. 1-deoxy-1-imino-D-erythrose 4-phosphate synthase (EC 2.2.1.1), encoded by esu:EUS_00990 or ert:EUR_32180 or apv:Apar_0129 or anr:Ana3638_16345 or rch:RUM_08980.
Subsystem: Biosynthesis of ansamycins

- D-fructose-6-phosphate + Glyceraldehyde3-phosphate <-> D-Erythrose4-phosphate + D-Xylulose5-phosphate in the cytosol. Transketolase, Putative (EC 2.2.1.1), encoded by esu:EUS_00990 or ert:EUR_32180 or apv:Apar_0129 or anr:Ana3638_16345 or rch:RUM_08980.
- Glycerone-phosphate + D-Erythrose4-phosphate <-> Sedoheptulose 1,7-bisphosphate in the cytosol. Sedoheptulose 1,7-Bisphosphate D-Glyceraldehyde-3-Phosphate-Lyase (EC 4.1.2.-, 4.1.2.13), encoded by cmiu:B1H56_08575 or rob:CK5_21960 or adg:Adeg_0056.
Subsystem: Carbon fixation in photosynthetic organisms

- fructoselysine + ATP <-> Fructoselysine 6-phosphate + ADP + H+ in the cytosol. rxn11510 (EC 2.7.1.-, 2.7.1.218), encoded by bacq:DOE78_09260 or bcoh:BC6307_07045 or meku:HUW50_22160 or pgm:PGRAT_06570 or cbe:Cbei_4798 or bacq:DOE78_10715.
Subsystem: fructoselysine and psicoselysine degradation

- (2-Naphthyl)methanol + NAD <-> 2-Naphthaldehyde + NADH + H+ in the cytosol. Alcohol:Nad+ Oxidoreductase (EC 1.1.1.1), encoded by ccel:CCDG5_1611 or acac:EYQ97_13520 or tpt:Tpet_0007 or bfr:BF1290.
- 1-Naphthalenemethanol + NAD <-> 1-Naphthaldehyde + NADH + H+ in the cytosol. 1-Hydroxymethylnaphthalene:Nad+ Oxidoreductase (EC 1.1.1.1), encoded by ccel:CCDG5_1611 or acac:EYQ97_13520 or tpt:Tpet_0007 or bfr:BF1290.
Subsystem: Naphthalene degradation

- Glu-tRNA(Gln) + H2O + ATP + L-Glutamine <-> Gln-tRNA(Gln) + ADP + Phosphate + L-Glutamate + H+ in the cytosol. Glu-Trna(Gln):L-Glutamine Amido-Ligase(Adp-Forming) (EC 6.3.5.7), encoded by ccel:CCDG5_1157 or ccel:CCDG5_1158 or ert:EUR_22340 or rus:RBI_I00958.
- Asn-tRNA(Asn) + ADP + Phosphate + L-Glutamate + 2 H+ <-> Asp-tRNA(Asn) + H2O + ATP + L-Glutamine in the cytosol. Asp-tRNA(Asn):L-glutamine amido-ligase (ADP-forming) (EC 6.3.5.6), encoded by ccel:CCDG5_1157 or ccel:CCDG5_1158 or ert:EUR_22340 or rus:RBI_I00958.
Subsystem: Aminoacyl-tRNA biosynthesis

- O-Acetyl-L-serine + Selenide <-> Selenocysteine + Acetate in the cytosol. O3-Acetyl-L-serine acetate-lyase (adding hydrogen sulfide) (EC 2.5.1.47), encoded by clb:Clo1100_3840.
Subsystem: superpathway of seleno-compound metabolism

- GDP-mannose + Dolichyl phosphate + H+ <-> Dolichyl phosphate D-mannose + GDP in the cytosol. GDPmannose:dolichyl-phosphate O-beta-D-mannosyltransferase (EC 2.4.1.83), encoded by cai:Caci_8176.
Subsystem: N-Glycan biosynthesis

- 3-Oxostearoyl-CoA + NADPH + H+ <-> 3-Hydroxystearoyl-CoA + NADP in the cytosol. rxn07573 (EC 1.1.1.-), encoded by ibu:IB211_02389 or ccel:CCDG5_1574 or ccel:CCDG5_0931 or caci:CLOAM0253 or spoa:EQM13_17665 or sros:BBH56_03025 or dwd:DSCW_59060.
Subsystem: Biosynthesis of unsaturated fatty acids

- Molybdate + 5'-O-{[({[(5aR,8R,9aR)-2-amino-4-oxo-6-sulfanyl-7-sulfido-3,5,5a,8,9a,10-hexahydro-4H-pyrano[3,2-g]pteridin-8-yl]methoxy}phosphinato)oxy]phosphinato}adenosine + H+ <-> Mo-molybdopterin + H2O + AMP in the cytosol. Adenylyl-Molybdopterin:Molybdate Molybdate Transferase (Amp-Forming) (EC 2.10.1.1), encoded by aai:AARI_04680 or iva:Isova_2221 or lxl:KDY119_02433.
Subsystem: molybdenum cofactor biosynthesis

- H+ + H2CO3 <-> H2O + CO2 in the cytosol. Carbonic acid hydro-lyase (EC 4.2.1.1), encoded by thu:AC731_016760 or mei:Msip34_0490.
Subsystem: cyanate degradation

- 3-Ketolactose + H2O <-> 3-Keto-beta-D-galactose + beta-D-Glucose in the cytosol. 3-Ketolactose Hydrolase (EC 3.2.1.23), encoded by lrs:PX52LOC_03356 or cbol:CGC65_04435.
Subsystem: lactose degradation II

- Dephospho-CoA + ATP <-> 2'-(5''-triphosphoribosyl)-3'-dephospho-CoA + Adenine in the cytosol. Atp:3'-Dephospho-Coa 5-Triphosphoribosyltransferase (EC 2.4.2.52, 2.7.8.25), encoded by auh:AWM75_07060.
Subsystem: citrate lyase activation

- 1,2-Dihydronaphthalene-1,2-diol + NADP -> 1,2-Naphthalenediol + NADPH + H+ in the cytosol. 1,2-Dihydronaphthalene-1,2-diol dehydrogenase (EC 1.3.1.20), encoded by ppol:X809_04420 or ppy:PPE_00921.
- Chloral hydrate + NADH + H+ <-> Trichloroethanol + H2O + NAD in the cytosol. Trichloroethanol:NAD+ oxidoreductase (EC 1.1.1.1), encoded by acac:EYQ97_13520 or tpt:Tpet_0007 or bfr:BF1290.
Subsystem: Metabolism of xenobiotics by cytochrome P450

- Plasmenylethanolamine + H2O <-> 2-Acyl-1-(1-alkenyl)-sn-glycero-3-phosphate + H+ + Aminoethanol in the cytosol. R07385 (EC 3.1.4.4), encoded by rru:Rru_A0202.
Subsystem: Ether lipid metabolism

- Undecaprenylphosphate + UDP-N-acetylglucosamine <-> Undecaprenyl diphospho N-acetyl-glucosamine + UMP in the cytosol. Udp-N-Acetyl-D-Glucosamine:Undecaprenyl-Phosphate N-Acetyl-D-Glucosamine Phosphotransferase (EC 2.7.8.33), encoded by bun:Bun01g_12450.
Subsystem: enterobacterial common antigen biosynthesis

- Retinol + NAD <-> Retinal + NADH + H+ in the cytosol. Retinol Dehydrogenase (EC 1.1.1.1, 1.1.1.105), encoded by acac:EYQ97_13520 or tpt:Tpet_0007 or bfr:BF1290.
Subsystem: Retinol metabolism

- NH3 + PACT -> Benzyl cyanide + 2 H2O + H+ in the cytosol. NIT2 (NITRILASE 2) (EC 3.5.5.1), encoded by ges:VT84_22790.
- Acrylamide + H2O -> Acrylate + NH3 in the cytosol. Acrylamidase (EC 3.5.1.4), encoded by vei:Veis_0353 or lagg:B0E33_10030 or tped:TPE_1008.
Subsystem: Styrene degradation

- 15(S)-HPETE + 2 GSH -> Oxidized glutathione + 15(S)-HETE + H2O in the cytosol. Glutathione: 15-HPETE oxidoreductase (EC 1.11.1.9), encoded by oih:OB0570.
- 5(S)-HPETE + 2 GSH -> 5-HETE + H2O + Oxidized glutathione in the cytosol. Glutathione: 5-HPETE oxidoreductase (EC 1.11.1.9), encoded by oih:OB0570.
Subsystem: Arachidonic acid metabolism

- 3-Aminopropanal + H2O + NAD <-> beta-Alanine + NADH + 2 H+ in the cytosol. 3-aminopropanal:NAD+ oxidoreductase (EC 1.2.1.-, 1.2.1.19, 1.2.1.3), encoded by cazo:G3A45_08030.
- 3-Hydroxypropanoyl-CoA <-> Acrylyl-CoA + H2O in the cytosol. 3-Hydroxypropionyl-CoA hydro-lyase (EC 4.2.1.116, 4.2.1.17), encoded by dex:HWD60_13890.
Subsystem: beta-Alanine metabolism

- 3-Hydroxybutanoyl-CoA <-> H2O + Crotonyl-CoA in the cytosol. Atech2 (EC 4.2.1.119, 4.2.1.17, 4.2.1.55), encoded by dex:HWD60_13890.
Subsystem: unsaturated, even numbered fatty acid beta-oxidation

- 2-Oxepanone + H2O -> 6-Hydroxyhexanoate + H+ in the cytosol. epsilon-Caprolactone lactonohydrolase (EC 3.1.1.-, 3.1.1.17), encoded by lmoi:VV02_08280 or mhey:H2LOC_009330.
- N-Cyclohexylformamide + H+ <-> Cyclohexyl isocyanide + H2O in the cytosol. N-cyclohexylformamide hydro-lyase (EC 4.2.1.103), encoded by atp:ATR_0560.
Subsystem: Caprolactam degradation

- NADPH + FMN + H+ <-> NADP + FMNH2 in the cytosol. FMN reductase (EC 1.5.1.-, 1.5.1.29, 1.5.1.38), encoded by blut:EW640_00995.
Subsystem: Butirosin and neomycin biosynthesis

- Supraene + H2O -> 22-Hopanol in the cytosol. squalene mutase (cyclizing) (EC 4.2.1.129), encoded by btd:BTI_4772.
- Supraene -> Diploptene in the cytosol. squalene mutase (cyclizing) (EC 5.4.99.17), encoded by btd:BTI_4772.
Subsystem: Sesquiterpenoid and triterpenoid biosynthesis

- Demethylphosphinothricin + Acetyl-CoA <-> N-Adpt + CoA + H+ in the cytosol. acetyl-CoA:demethylphosphinothricin N-acetyltransferase (EC 2.3.1.-, 2.3.1.183), encoded by sxi:SXIM_43020.
Subsystem: Phosphonate and phosphinate metabolism

- Glycerone + Phosphoenolpyruvate -> Pyruvate + Glycerone-phosphate in the cytosol. Phosphoenolpyruvate:glycerone phosphotransferase (EC 2.7.1.121), encoded by acta:C1701_17790 or plap:EAO79_14435.
Subsystem: glycerol degradation V

- ATP + CoA + Propionate -> PPi + AMP + H+ + Propionyl-CoA in the cytosol. Propionate--Coa Ligase (EC 6.2.1.1, 6.2.1.17), encoded by rch:RUM_09930 or ccel:CCDG5_0877.
Subsystem: beta-alanine biosynthesis II

- NAD + CoA + Pyruvate <-> NADH + CO2 + Acetyl-CoA in the cytosol. Pyruvate Dehydrogenase (EC 1.2.1.-, 1.2.1.M10, 1.2.4.1), encoded by capr:EQM14_04875.
Subsystem: pyruvate fermentation to acetate and lactate I

- NAD + CoA + 2-Oxoglutarate <-> NADH + CO2 + Succinyl-CoA in the cytosol. 2-Oxoglutarate dehydrogenase complex (EC 1.2.1.M9, 1.2.4.2, 1.8.1.4), encoded by capr:EQM14_04875.
Subsystem: superpathway of cytosolic glycolysis (plants), pyruvate dehydrogenase and TCA cycle

- GM2 + H2O <-> N-Acetyl-beta-D-galactosamine + GM3 in the cytosol. N-Acetyl-D-galactosaminyl-(N-acetylneuraminyl)-D-galactosyl-D- glucosylceramide N-acetylhexosaminohydrolase (EC 3.2.1.52), encoded by fbe:FF125_09250.
Subsystem: Glycosphingolipid biosynthesis - ganglio series

- (R)-Lipoic acid + ATP -> PPi + Lipoyl-AMP in the cytosol. ATP:lipoate adenylyltransferase (EC 2.7.7.63), encoded by anr:Ana3638_14180.
- Lipoyl-AMP + Apoprotein <-> Protein N6-(lipoyl)lysine + AMP + 2 H+ in the cytosol. rxn07585 (EC 2.7.7.63), encoded by anr:Ana3638_14180.
Subsystem: Lipoic acid metabolism

- Isobutyryl-CoA + 9 NADPH + 8 H+ + 2 Malonyl-acyl-carrierprotein- <-> (E)-8-methyl-6-nonenoate + 5 H2O + 9 NADP + CoA + 2 ACP in the cytosol. rxn41088_c, no gene assigned.
- 3 H2O + H+ + Isobutyryl-CoA + 2 Malonyl-acyl-carrierprotein- <-> 4 O2 + CoA + 2 ACP + (E)-8-methyl-6-nonenoate in the cytosol. RXN-8926, no gene assigned.
Subsystem: capsaicin biosynthesis

- Pyruvate + L-Aspartate4-semialdehyde -> Dihydrodipicolinate + 2 H2O + H+ in the cytosol. L-Aspartate-4-Semialdehyde Hydro-Lyase (Adding Pyruvate And Cyclizing) (EC 4.2.1.52), no gene assigned.
Subsystem: L-lysine biosynthesis I

- Choline [extracellular] <-> Choline [cytosol]. choline transport via diffusion (extracellular to periplasm), no gene assigned.
Subsystem: type IV lipoteichoic acid biosynthesis (S. pneumoniae)

- Glycerol-3-phosphate + strcoa <-> CoA + 1-octadecanoyl-sn-glycerol 3-phosphate in the cytosol. Acyl-Coa:Sn-Glycerol-3-Phosphate 1-O-Acyltransferase (EC 2.3.1.15), no gene assigned.
Subsystem: superpathway of phospholipid biosynthesis I (bacteria)

- 2 Fe2+ [extracellular] <-> 2 Fe2+ [cytosol]. RXN-9458.ce, no gene assigned.
Subsystem: iron reduction and absorption

- 3 H+ + H2S + L-Aspartate4-semialdehyde + 2 Reduced-ferredoxins <-> H2O + Homocysteine + 2 Oxidized-ferredoxins in the cytosol. rxn41427_c (EC 2.8.1.m), no gene assigned.
Subsystem: L-methionine biosynthesis IV (archaea)

- 3 H2O + H2S + 6 Oxidized-ferredoxins <-> 6 H+ + Sulfite + 6 Reduced-ferredoxins in the cytosol. SULFITE-REDUCTASE-FERREDOXIN-RXN (EC 1.8.7.1), no gene assigned.
Subsystem: assimilatory sulfate reduction II

- H2O + 2 H+ + Citrulline <-> CO2 + NH3 + Ornithine in the cytosol. L-Citrulline N5-carbamoyldihydrolase (EC 3.5.1.20), no gene assigned.
Subsystem: L-proline biosynthesis II (from arginine)